Tyrosine metabolism in Escherichia coli KTE240
Subsystem of AGORA2 Escherichia coli KTE240, a genome-scale metabolic model of Escherichia coli KTE240, version 2.01. It holds 8 reactions and 19 genes.

1. 3, 4-Dihydroxyphenylethyleneglycol:NAD+ Oxidoreductase (34DHOXPEGOX), EC 1.1.1.1
   3,4-Dihydroxymandelaldehyde + H+ + NADH <=> 3,4-Dihydroxyphenylethyleneglycol + NAD+  (cytosol)
   Genes: WP_000645197.1 or A19A_RS02735 or A19A_RS17715 or WP_000737377.1 or A19A_RS14570 or A19A_RS04170 or A19A_RS19155 or WP_001058819.1 or WP_000135343.1 or WP_000234743.1 or A19A_RS00805

2. Arogenate dehydrogenase (NAD+) (L_AROND), EC 1.3.1.43
   L-Arogenate + NAD+ <=> CO2 + NADH + L-tyrosine  (cytosol)
   Genes: 1181782.3.2859_10_23.peg

3. 2-iminoacetate synthase (2IMZS)
   S-Adenosyl-L-methionine + NADPH + L-tyrosine <=> 5-Deoxyadenosine + H+ + Iminoglycine + L-methionine + NADP+ + p-Cresol  (cytosol)
   Genes: 1181782.3.4368.peg

4. Tyrosine Transaminase (TYRTA), EC 2.6.1.1, 2.6.1.5, 2.6.1.57, 2.6.1.9
   2-Oxoglutarate + L-tyrosine <=> 3-(4-hydroxyphenyl)pyruvate + L-glutamate  (cytosol)
   Genes: 1181782.3.1338_21.peg or 1181782.3.2299_20.peg or 1181782.3.4446_16.peg

5. 4-Hydroxyphenylpyruvate:oxygen oxidoreductase (decarboxylating) (34HPPORdc)
   2 3-(4-hydroxyphenyl)pyruvate + O2 => 2 4-hydroxyphenylacetate + 2 CO2  (cytosol)
   Genes: WP_000815373.1

6. 3-Maleylpyruvate cis-trans-isomerase (MPTI)
   Maleylpyruvate <=> 3-Fumarylpyruvate  (cytosol)
   Genes: WP_000861334.1

7. prephenate dehydrogenase (PPND), EC 1.3.1.12
   NAD+ + Prephenate => 3-(4-hydroxyphenyl)pyruvate + CO2 + NADH  (cytosol)
   Genes: 1181782.3.2859_10_23.peg

8. PrephenateNADP+ oxidoreductase(decarboxylating) (PPND2), EC 1.3.1.13
   NADP+ + Prephenate => 3-(4-hydroxyphenyl)pyruvate + CO2 + NADPH  (cytosol)
   Genes: A19A_RS09340

Genes: 1181782.3.4368.peg, WP_000645197.1, A19A_RS02735, A19A_RS17715, WP_000737377.1, A19A_RS14570, A19A_RS04170, A19A_RS19155, WP_001058819.1, WP_000135343.1, WP_000234743.1, A19A_RS00805, WP_000815373.1, 1181782.3.2859_10_23.peg, WP_000861334.1, A19A_RS09340, 1181782.3.1338_21.peg, 1181782.3.2299_20.peg, 1181782.3.4446_16.peg